Peptide metabolism in Lactococcus garvieae ATCC 49156
Subsystem of AGORA2 Lactococcus garvieae ATCC 49156, a genome-scale metabolic model of Lactococcus garvieae ATCC 49156, version 2.01. It holds 18 reactions and 3 genes.
Reactions are grouped by the subsystem they have in other AGORA2 strains.

reaction | equation | compartment | EC | gene rule | PMID
Hydrolysis of L-alanyl-L-aspartate | L-alanyl-L-aspartate + H2O <-> L-alanine + L-aspartate | cytoplasm | 3.4.11.23 | g.26658.CDS.1555 or g.26658.CDS.1534 or g.26658.CDS.553 or g.26658.CDS.553 | -
Hydrolysis of L-alanyl-L-glutamine | L-alanyl-L-glutamine + H2O <-> L-alanine + L-glutamine | cytoplasm | 3.4.11.23 | g.26658.CDS.1555 or g.26658.CDS.1534 or g.26658.CDS.553 or g.26658.CDS.553 | -
Hydrolysis of L-alanyl-L-glutamate | L-alanyl-L-glutamate + H2O <-> L-alanine + L-glutamate | cytoplasm | 3.4.11.23 | g.26658.CDS.1555 or g.26658.CDS.1534 or g.26658.CDS.553 or g.26658.CDS.553 | -
Hydrolysis of L-alanylglycine | L-alanylglycine + H2O <-> L-alanine + Glycine | cytoplasm | 3.4.11.23 | g.26658.CDS.1555 or g.26658.CDS.1534 or g.26658.CDS.553 or g.26658.CDS.553 | -
Hydrolysis of L-alanyl-L-histidine | L-alanyl-L-histidine + H2O <-> L-alanine + L-histidine | cytoplasm | 3.4.11.23 | g.26658.CDS.1555 or g.26658.CDS.1534 or g.26658.CDS.553 or g.26658.CDS.553 | -
Hydrolysis of L-alanyl-L-leucine | L-alanyl-L-leucine + H2O <-> L-alanine + L-leucine | cytoplasm | 3.4.11.23 | g.26658.CDS.1555 or g.26658.CDS.1534 or g.26658.CDS.553 or g.26658.CDS.553 | -
Hydrolysis of L-alanyl-L-threonine | L-alanyl-L-threonine + H2O <-> L-alanine + L-threonine | cytoplasm | 3.4.11.23 | g.26658.CDS.1555 or g.26658.CDS.1534 or g.26658.CDS.553 or g.26658.CDS.553 | -
Hydrolysis of L-methionyl-L-alanine | H2O + L-methionyl-L-alanine <-> L-alanine + L-methionine | cytoplasm | 3.4.11.23 | g.26658.CDS.1555 or g.26658.CDS.1534 or g.26658.CDS.553 or g.26658.CDS.553 | -
Hydrolysis of Glycyl-L-methionine | Glycyl-L-methionine + H2O <-> Glycine + L-methionine | cytoplasm | 3.4.11.23 | g.26658.CDS.1555 or g.26658.CDS.1534 or g.26658.CDS.553 or g.26658.CDS.553 | -
Hydrolysis of Glycyl-L-asparagine | Glycyl-L-asparagine + H2O <-> L-asparagine + Glycine | cytoplasm | 3.4.11.23 | g.26658.CDS.1555 or g.26658.CDS.1534 or g.26658.CDS.553 or g.26658.CDS.553 | -
Hydrolysis of Glycyl-L-aspartate | Glycyl-L-aspartate + H2O <-> L-aspartate + Glycine | cytoplasm | 3.4.11.23 | g.26658.CDS.1555 or g.26658.CDS.1534 or g.26658.CDS.553 or g.26658.CDS.553 | -
Hydrolysis of Glycyl-L-glutamine | Glycyl-L-glutamine + H2O <-> L-glutamine + Glycine | cytoplasm | 3.4.11.23 | g.26658.CDS.1555 or g.26658.CDS.1534 or g.26658.CDS.553 or g.26658.CDS.553 | -
Hydrolysis of Glycyl-L-glutamate | Glycyl-L-glutamate + H2O <-> L-glutamate + Glycine | cytoplasm | 3.4.11.23 | g.26658.CDS.1555 or g.26658.CDS.1534 or g.26658.CDS.553 or g.26658.CDS.553 | -
Hydrolysis of Glycylleucine | Glycylleucine + H2O <-> Glycine + L-leucine | cytoplasm | 3.4.11.2 | g.26658.CDS.1555 or g.26658.CDS.1534 or g.26658.CDS.553 or g.26658.CDS.553 | -
Hydrolysis of Glycylphenylalanine | Glycylphenylalanine + H2O <-> Glycine + L-phenylalanine | cytoplasm | 3.4.11.2 | g.26658.CDS.1555 or g.26658.CDS.1534 or g.26658.CDS.553 or g.26658.CDS.553 | -
Hydrolysis of Prolylglycine | Glycylproline + H2O <-> Glycine + L-proline | cytoplasm | 3.4.13.18 | g.26658.CDS.1555 or g.26658.CDS.1534 or g.26658.CDS.553 or g.26658.CDS.553 | -
Hydrolysis of Glycyl-L-tyrosine | Glycyl-L-tyrosine + H2O <-> Glycine + L-tyrosine | cytoplasm | 3.4.11.23 | g.26658.CDS.1555 or g.26658.CDS.1534 or g.26658.CDS.553 or g.26658.CDS.553 | -
Gly-Cys aminopeptidase | Gly-Cys + H2O -> L-cysteine + Glycine | cytoplasm | - | g.26658.CDS.1555 or g.26658.CDS.1534 or g.26658.CDS.553 or g.26658.CDS.553 | -

Genes: g.26658.CDS.1555, g.26658.CDS.1534, g.26658.CDS.553